reference_database_500 (csiro/PLUM): Transport, Outer Membrane Porin
Organism: Pseudomonas aeruginosa PAO1
3 reactions.
The model file names no subsystems; reactions are grouped by the subsystem or pathway that their identifiers have in BiGG, VMH, KEGG or MetaCyc, so a group may be only a fragment of its pathway.

1. 3AMP transport via diffusion (extracellular to periplasm)
   3 AMP C10H12N5O7P [extracellular space] => 3 AMP C10H12N5O7P [compartment p]

2. CMP transport via diffusion (extracellular to periplasm)
   CMP C9H12N3O8P [extracellular space] => CMP C9H12N3O8P [compartment p]

3. Glycero-3-phosphoethanolamine transport via diffusion (extracellular to periplasm)
   Sn-Glycero-3-phosphoethanolamine [extracellular space] => Sn-Glycero-3-phosphoethanolamine [compartment p]